AGORA2 Salmonella enterica subsp enterica serovar Enteritidis str 50 3079: Phenylalanine metabolism
Organism: Salmonella enterica subsp enterica serovar Enteritidis str 50 3079
11 reactions and 21 genes.

- D-Erythrose 4-phosphate + H2O + Phosphoenolpyruvate → 2-Dehydro-3-deoxy-D-arabino-heptonate 7-phosphate + phosphate in the cytosol. 3-deoxy-D-arabino-heptulosonate 7-phosphate synthetase (EC 4.1.2.15), encoded by unknown gene and (SEEE3079_RS45945 or SEEE3079_RS34835 or SEEE3079_RS32775) and unknown gene.
- 2-Dehydro-3-deoxy-D-arabino-heptonate 7-phosphate → 3-Dehydroquinate + phosphate in the cytosol. 3-dehydroquinate synthase (EC 4.2.3.4), encoded by SEEE3079_RS28600.
- 3-Dehydroquinate → 3-Dehydroshikimate + H2O in the cytosol. 3-dehydroquinate dehydratase, irreversible (EC 4.2.1.10), encoded by SEEE3079_RS34885.
- 3-Dehydroshikimate + H+ + NADPH ⇌ NADP+ + Shikimate in the cytosol. shikimate dehydrogenase (EC 1.1.1.25), encoded by SEEE3079_RS39095 or SEEE3079_RS34890 or SEEE3079_RS37120.
- ATP + Shikimate → ADP + H+ + Shikimate 5-phosphate in the cytosol. shikimate kinase (EC 2.7.1.71), encoded by 1090945.3.3567_3.peg or 1090945.3.979_1.peg.
- Phosphoenolpyruvate + Shikimate 5-phosphate ⇌ 5-O-(1-Carboxyvinyl)-3-phosphoshikimate + phosphate in the cytosol. 3-phosphoshikimate 1-carboxyvinyltransferase (EC 2.5.1.19), encoded by 1090945.3.4294_6.peg.
- 5-O-(1-Carboxyvinyl)-3-phosphoshikimate → chorismate + phosphate in the cytosol. chorismate synthase (EC 4.2.3.5), encoded by 1090945.3.1960.peg.
- chorismate → Prephenate in the cytosol. chorismate mutase (EC 5.4.99.5), encoded by 1090945.3.1889_10_23.peg or 1090945.3.1891_10_13.peg.
- L-Arogenate + Oxaloacetate ⇌ L-aspartate + Prephenate in the cytosol. L-arogenate:2-oxoglutarate aminotransferase (EC 2.6.1.57), encoded by 1090945.3.1780_21.peg or 1090945.3.2539_21.peg or 1090945.3.2583_21.peg or 1090945.3.3185_16.peg or 1090945.3.3423_21.peg or 1090945.3.4314_21.peg or 1090945.3.762_20.peg.
- H+ + Prephenate → CO2 + H2O + keto-phenylpyruvate in the cytosol. prephenate dehydratase (EC 4.2.1.51), encoded by 1090945.3.1891_10_13.peg.
- 2-Oxoglutarate + L-phenylalanine ⇌ L-glutamate + keto-phenylpyruvate in the cytosol. Phenylalanine Transaminase (EC 2.6.1.1, 2.6.1.42, 2.6.1.5, 2.6.1.57, 2.6.1.58, 2.6.1.9), encoded by 1090945.3.1780_21.peg or 1090945.3.2539_21.peg or 1090945.3.2583_21.peg or 1090945.3.3185_16.peg or 1090945.3.3423_21.peg or 1090945.3.4314_21.peg or 1090945.3.762_20.peg.

Genes: 1090945.3.1889_10_23.peg, 1090945.3.1891_10_13.peg, 1090945.3.1960.peg, SEEE3079_RS45945, SEEE3079_RS34835, SEEE3079_RS32775, SEEE3079_RS28600, SEEE3079_RS34885, 1090945.3.1780_21.peg, 1090945.3.2539_21.peg, 1090945.3.2583_21.peg, 1090945.3.3185_16.peg, 1090945.3.3423_21.peg, 1090945.3.4314_21.peg, 1090945.3.762_20.peg, 1090945.3.4294_6.peg, SEEE3079_RS39095, SEEE3079_RS34890, SEEE3079_RS37120, 1090945.3.3567_3.peg, 1090945.3.979_1.peg